One subsystem of cerevisiaeMod1a (notblank/Sacaromises-B-and-C), a genome-scale metabolic model of Saccharomyces cerevisiae S288C: 8 reactions and 4 genes.
The model file names no subsystems; reactions are grouped by the subsystem or pathway that their identifiers have in BiGG, VMH, KEGG or MetaCyc, so a group may be only a fragment of its pathway.

1. Alpha D glucoside glucohydrase, EC 3.2.1.20, 3.2.1.22
   D Gal alpha 1 6D Glucose + H2O → D-Galactose + D-Glucose  (cytosol)
   Genes: IMA4

2. Epimelibiose galactohydrolase, EC 3.2.1.22
   Epimelibiose + H2O ⇌ D-Galactose + D-Mannose  (cytosol)
   Genes: YBR184W

3. 1 alpha D Galactosyl myo inositol galactohydrolase, EC 3.2.1.22
   1 alpha D Galactosyl myo inositol + H2O ⇌ D-Galactose + Myo-Inositol  (cytosol)
   Genes: YBR184W

4. Galactosylglycerol galactohydrolase, EC 3.2.1.22
   Galactosylglycerol + H2O ⇌ D-Galactose + Glycerol  (cytosol)
   Genes: YBR184W

5. Melibiitol galactohydrolase, EC 3.2.1.22
   H2O + Melibiitol ⇌ D-Galactose + D-Sorbitol  (cytosol)
   Genes: YBR184W

6. Galactose 1 phosphate uridylyltransferase, EC 2.7.7.10, 2.7.7.64
   Alpha-D-Galactose 1-phosphate + H+ + UTP ⇌ Diphosphate + UDPgalactose  (cytosol)
   Genes: GAL7

7. Raffinose galactohydrolase, EC 3.2.1, 3.2.1.22
   H2O + Raffinose → D-Galactose + Sucrose  (cytosol)
   Genes: YBR184W

8. Sucrose hydrolyzing enxyme  extracellular, EC 2.4.1.10, 2.4.1.4, 2.4.1.9
   H2O + Sucrose → D-Fructose + D-Glucose  (extracellular space)
   Genes: SUC2

Genes: IMA4, YBR184W, GAL7, SUC2

Subsystem: Galactose metabolism